AGORA2 Bifidobacterium longum subsp longum F8: genome-scale metabolic model of Bifidobacterium longum subsp longum F8 (version 2.01)
AGORA2 reconstructs the metabolism of human-associated microbes: drafts from KBase/ModelSEED refined with the DEMETER pipeline (Heinken et al. 2023, PMID 36658342).

The model has 2189 reactions, 2000 metabolites and 896 genes. Metabolites by compartment: cytosol 1520, extracellular space 480.

Subsystems (reactions, genes):
- Exchange/demand reaction: 498, 113
- Transport, extracellular: 489, 88
- Drug metabolism: 174, 3
- Glycerophospholipid metabolism: 127, 28
- Fatty acid synthesis: 72, 7
- Nucleotide interconversion: 54, 48
- Cell wall biosynthesis: 38, 24
- Glycolysis/gluconeogenesis: 27, 33
- Valine, leucine, and isoleucine metabolism: 26, 19
- Methionine and cysteine metabolism: 24, 34
- Xenobiotics metabolism: 23, 21
- Arginine and proline metabolism: 22, 32
- Folate metabolism: 22, 22
- Starch and sucrose metabolism: 22, 27
- Ubiquinone and other terpenoid-quinone biosynthesis: 21, 4
- Pentose phosphate pathway: 20, 31
- Peptide metabolism: 18, 3
- Flavonoid, isoflavonoid, and polyphenol metabolism: 18, 20
- Glycine, serine, alanine, and threonine metabolism: 18, 21
- NAD metabolism: 18, 23
- Citric acid cycle: 17, 10
- Aminosugar metabolism: 17, 17
- Pyruvate metabolism: 16, 25
- Vitamin B12 metabolism: 16, 1
- Histidine metabolism: 16, 20
- Terpenoid backbone biosynthesis: 15, 13
- Galactose metabolism: 14, 24
- Thiamine metabolism: 14, 16
- Pyrimidine catabolism: 14, 15
- Tryptophan metabolism: 13, 16
- Fructose and mannose metabolism: 13, 24
- Phenylalanine metabolism: 13, 23
- Plant polysaccharide degradation: 12, 18
- Pentose and glucuronate interconversions: 12, 19
- Purine synthesis: 12, 12
- Lysine metabolism: 11, 14
- Miscellaneous: 11, 14
- Alanine and aspartate metabolism: 10, 15
- CoA synthesis: 9, 8
- Propanoate metabolism: 9, 22
- Urea cycle: 9, 10
- Glutamate metabolism: 9, 12
- Pyrimidine synthesis: 9, 17
- Bile acid metabolism: 9, 2
- Beta-alanine metabolism: 8, 11
- Tyrosine metabolism: 8, 18
- Vitamin B6 metabolism: 8, 11
- Inositol phosphate metabolism: 8, 5
- Purine catabolism: 7, 16
- Sulfur metabolism: 7, 12
- Sphingolipid metabolism: 7, 16
- Heme synthesis: 7, 1
- Glyoxylate and dicarboxylate metabolism: 6, 8
- Fatty acid oxidation: 6, 6
- N-glycan degradation: 6, 21
- Glutathione metabolism: 5, 6
- Reactions with no subsystem: 5, 8
- Vitamin B2 metabolism: 5, 7
- Nucleotide salvage pathway: 4, 5
- Vitamin A metabolism: 4, 5
- Methane metabolism: 3, 3
- Cholesterol metabolism: 3, 1
- Nucleotide sugar metabolism: 3, 6
- Lipopolysaccharide biosynthesis: 3, 6
- Fatty acid biosynthesis: 3, 2
- Unassigned: 3, 4
- Butanoate metabolism: 2, 2
- Zeatin biosynthesis: 2, 2
- Toluene degradation: 2, 3
- Atrazine degradation: 2, 4
- Squalene and cholesterol synthesis: 2, 3
- tRNA Charging: 2, 1
- Geraniol degradation: 2, 4
- Bile acid synthesis: 2, 7
- Selenoamino acid metabolism: 2, 3
- Histone phosphorylation: 2, 4
- Limonene and pinene degradation: 2, 2
- Others: 2, 4
- Aminobenzoate degradation: 1, 2
- Biotin metabolism: 1, 2
- Steroid metabolism: 1, 2
- Diphthamide synthesis: 1, 1
- Heparan sulfate degradation: 1, 3
- Ascorbate and aldarate metabolism: 1, 2
- Tetrahydrobiopterin metabolism: 1, 1
- Glycosphingolipid metabolism: 1, 9
- Primary amine metabolism: 1, 2
- O-glycan degradation: 1, 5
- Cyanoamino acid metabolism: 1, 2
- Oxidative phosphorylation: 1, 2
- Lipoate metabolism: 1, 1
- Taurine and hypotaurine metabolism: 1, 2
- ROS detoxification: 1, 2